One subsystem of Faecalibacterium prausnitzii M21/2 (Venkateshwaran-32/microbiome_butyrate_production_research-), a genome-scale metabolic model of Faecalibacterium prausnitzii M21/2: 18 reactions and 1 gene.

1. Hydrolysis of L-alanyl-L-aspartate, EC 3.4.11.23
   L-alanyl-L-aspartate + Water <=> L-alanine + L-aspartate(1-)  (cytoplasm)
   Genes: g.1374.peg.2238

2. Hydrolysis of L-alanyl-L-glutamine, EC 3.4.11.23
   L-alanyl-L-glutamine + Water <=> L-alanine + L-glutamine  (cytoplasm)
   Genes: g.1374.peg.2238

3. Hydrolysis of L-alanyl-L-glutamate, EC 3.4.11.23
   L-alanyl-L-glutamate + Water <=> L-alanine + L-glutamate(1-)  (cytoplasm)
   Genes: g.1374.peg.2238

4. Hydrolysis of L-alanylglycine, EC 3.4.11.23
   L-alanylglycine + Water <=> L-alanine + Glycine  (cytoplasm)
   Genes: g.1374.peg.2238

5. Hydrolysis of L-alanyl-L-histidine, EC 3.4.11.23
   L-alanyl-L-histidine + Water <=> L-alanine + L-histidine  (cytoplasm)
   Genes: g.1374.peg.2238

6. Hydrolysis of L-alanyl-L-leucine, EC 3.4.11.23
   L-alanyl-L-leucine + Water <=> L-alanine + L-leucine  (cytoplasm)
   Genes: g.1374.peg.2238

7. Hydrolysis of L-alanyl-L-threonine, EC 3.4.11.23
   L-alanyl-L-threonine + Water <=> L-alanine + L-threonine  (cytoplasm)
   Genes: g.1374.peg.2238

8. Hydrolysis of L-methionyl-L-alanine, EC 3.4.11.23
   Water + L-methionyl-L-alanine <=> L-alanine + L-methionine  (cytoplasm)
   Genes: g.1374.peg.2238

9. Hydrolysis of Glycyl-L-methionine, EC 3.4.11.23
   Glycyl-L-methionine + Water <=> Glycine + L-methionine  (cytoplasm)
   Genes: g.1374.peg.2238

10. Hydrolysis of Glycyl-L-asparagine, EC 3.4.11.23
   Glycyl-L-asparagine + Water <=> L-asparagine + Glycine  (cytoplasm)
   Genes: g.1374.peg.2238

11. Hydrolysis of Glycyl-L-aspartate, EC 3.4.11.23
   Glycyl-L-aspartate + Water <=> L-aspartate(1-) + Glycine  (cytoplasm)
   Genes: g.1374.peg.2238

12. Hydrolysis of Glycyl-L-glutamine, EC 3.4.11.23
   Glycyl-L-glutamine + Water <=> L-glutamine + Glycine  (cytoplasm)
   Genes: g.1374.peg.2238

13. Hydrolysis of Glycyl-L-glutamate, EC 3.4.11.23
   Glycyl-L-glutamate + Water <=> L-glutamate(1-) + Glycine  (cytoplasm)
   Genes: g.1374.peg.2238

14. Hydrolysis of Glycylleucine, EC 3.4.11.2
   Glycylleucine + Water <=> Glycine + L-leucine  (cytoplasm)
   Genes: g.1374.peg.2238

15. Hydrolysis of Glycylphenylalanine, EC 3.4.11.2
   Glycylphenylalanine + Water <=> Glycine + L-phenylalanine  (cytoplasm)
   Genes: g.1374.peg.2238

16. Hydrolysis of Prolylglycine, EC 3.4.13.18
   Glycylproline + Water <=> Glycine + L-proline  (cytoplasm)
   Genes: g.1374.peg.2238

17. Hydrolysis of Glycyl-L-tyrosine, EC 3.4.11.23
   Glycyl-L-tyrosine + Water <=> Glycine + L-tyrosine  (cytoplasm)
   Genes: g.1374.peg.2238

18. Gly-Cys aminopeptidase
   Gly-Cys + Water => L-cysteine + Glycine  (cytoplasm)
   Genes: g.1374.peg.2238

Subsystem: Peptide metabolism